SGB_010 (petemeng/metagenomics-best-practices): PWY-8148
Organism: an organism or community that the file does not name
6 reactions and 1 gene.

- ATP + NAD -> H+ + ADP + NADP in the cytosol. ATP:NAD+ 2'-phosphotransferase (EC 2.7.1.23), encoded by SGB_010__k141_36649_13.
- NAD + GTP -> H+ + NADP + GDP in the cytosol. NAD kinase (GTP) (EC 2.7.1.23), encoded by SGB_010__k141_36649_13.
- NAD + dATP -> H+ + NADP + dADP in the cytosol. NAD kinase (dATP) (EC 2.7.1.23), encoded by SGB_010__k141_36649_13.
- NAD + dGTP -> H+ + NADP + dGDP in the cytosol. NAD kinase (dGTP) (EC 2.7.1.23), encoded by SGB_010__k141_36649_13.
- NAD + dCTP -> H+ + NADP + dCDP in the cytosol. NAD kinase (dCTP) (EC 2.7.1.23), encoded by SGB_010__k141_36649_13.
- NAD + TTP -> H+ + NADP + dTDP in the cytosol. NAD kinase (dTTP) (EC 2.7.1.23), encoded by SGB_010__k141_36649_13.